Fatty acid degradation - Dolichospermum sp. UKL201
KEGG pathway doz00071
Organism: Dolichospermum sp. UKL201 (Prokaryotes > Bacteria > Cyanobacteriota > Dolichospermum)
Genes are placed on KEGG's reference pathway by orthology. The organism may not use every step.
Only part of this genome's gene assignments is listed here.
Class: Metabolism > Lipid metabolism

Reactions
Hexadecanoic acid <=> Palmitoyl-CoA. ATP + Hexadecanoic acid + CoA <=> AMP + Palmitoyl-CoA + Diphosphate (R01280, EC 6.2.1.3). Catalysed by long-chain-fatty-acid---CoA ligase: HEP80_11920.

Modules complete in this genome
beta-Oxidation, acyl-CoA synthesis (M00086)
